Lactobacillus paracollinoides DSM 15502 = JCM 11969 (Tjmoutinho/Lactobacillus): alpha-Linolenic acid metabolism
Organism: Secundilactobacillus paracollinoides DSM 15502 = JCM 11969
3 reactions and 7 genes.
The model file names no subsystems; reactions are grouped by the subsystem or pathway that their identifiers have in BiGG, VMH, KEGG or MetaCyc, so a group may be only a fragment of its pathway.

- NAD + 3-Hydroxy-OPC8-CoA <=> NADH + H+ + 3-Oxo-OPC8-CoA in the cytosol. rxn07680 (EC 1.1.1.211, 1.1.1.35), encoded by 1423785_._3_._peg_._1772 or 1423785_._3_._peg_._2611 or 1423785_._3_._peg_._2791 or 1423785_._3_._peg_._2792 or 1423785_._3_._peg_._3602 or 1423785_._3_._peg_._3603 or 1423785_._3_._peg_._4169.
- NAD + 3-Hydroxy-OPC4-CoA <=> NADH + H+ + 3-Oxo-OPC4-CoA in the cytosol. rxn07688 (EC 1.1.1.211, 1.1.1.35), encoded by 1423785_._3_._peg_._1772 or 1423785_._3_._peg_._2611 or 1423785_._3_._peg_._2791 or 1423785_._3_._peg_._2792 or 1423785_._3_._peg_._3602 or 1423785_._3_._peg_._3603 or 1423785_._3_._peg_._4169.
- NAD + 3-Hydroxy-OPC6-CoA <=> NADH + H+ + 3-Oxo-OPC6-CoA in the cytosol. rxn07684 (EC 1.1.1.211, 1.1.1.35), encoded by 1423785_._3_._peg_._1772 or 1423785_._3_._peg_._2611 or 1423785_._3_._peg_._2791 or 1423785_._3_._peg_._2792 or 1423785_._3_._peg_._3602 or 1423785_._3_._peg_._3603 or 1423785_._3_._peg_._4169.

Genes: 1423785_._3_._peg_._1772, 1423785_._3_._peg_._2611, 1423785_._3_._peg_._2791, 1423785_._3_._peg_._2792, 1423785_._3_._peg_._3602, 1423785_._3_._peg_._3603, 1423785_._3_._peg_._4169